L-tryptophan degradation VI (via tryptamine) in an organism or community that the file does not name
Subsystem of GCA_014131695.1 (dienerlab/2026_strain_course), a genome-scale metabolic model of an organism or community that the file does not name. It holds 18 reactions and 1 gene.

1. Tryptamine:oxygen oxidoreductase(deaminating)(flavin-containing), EC 1.4.3.4
   H2O + O2 + Tryptamine => NH3 + H2O2 + Indoleacetaldehyde  (cytosol)
   Genes: CP036346_1_95

2. Tyramine:oxygen oxidoreductase(deaminating)(flavin-containing), EC 1.4.3.4
   H2O + O2 + Tyramine => NH3 + H2O2 + 4-Hydroxyphenylacetaldehyde  (cytosol)
   Genes: CP036346_1_95

3. Aminoacetone:oxygen oxidoreductase(deaminating)(flavin-containing), EC 1.4.3.4
   H2O + O2 + Aminoacetone => NH3 + H2O2 + 2-Oxopropanal  (cytosol)
   Genes: CP036346_1_95

4. 4-[(1R)-2-Amino-1-hydroxyethyl]-1,2-benzenediol:oxygen oxidoreductase(deaminating)(flavin-containing), EC 1.4.3.4
   H2O + O2 + Arterenol => NH3 + H2O2 + 3,4-Dihydroxymandelaldehyde  (cytosol)
   Genes: CP036346_1_95

5. Phenethylamine:oxygen oxidoreductase (deaminating), EC 1.4.3.4
   H2O + O2 + Phenethylamine => NH3 + H2O2 + alpha-Tolualdehyde  (cytosol)
   Genes: CP036346_1_95

6. 5-Hydroxytryptamine:oxygen oxidoreductase(deaminating)(flavin-containing), EC 1.4.3.4
   H2O + O2 + Serotonin => NH3 + H2O2 + 5-Hydroxyindoleacetaldehyde  (cytosol)
   Genes: CP036346_1_95

7. 4-[(1R)-1-Hydroxy-2-(methylamino)ethyl]-1,2-benzenediol:oxygen oxidoreductase(deaminating)(flavin-containing), EC 1.4.3.4
   H2O + O2 + L-Adrenaline => H2O2 + 3,4-Dihydroxymandelaldehyde + Methanamine  (cytosol)
   Genes: CP036346_1_95

8. N-Acetylputrescine:oxygen oxidoreductase(deaminating)(flavin-containing), EC 1.4.3.4
   H2O + O2 + N-Acetylputrescine => NH3 + H2O2 + N4-Acetylaminobutanal  (cytosol)
   Genes: CP036346_1_95

9. 4-(2-Aminoethyl)-1,2-benzenediol:oxygen oxidoreductase(deaminating)(flavin-containing), EC 1.4.3.4
   H2O + O2 + Dopamine => NH3 + H2O2 + Protocatechuatealdehyde  (cytosol)
   Genes: CP036346_1_95

10. N-Methylhistamine:oxygen oxidoreductase (deaminating) (copper-containing), EC 1.4.3.4
   H2O + O2 + 3-Methylhistamine => NH3 + H2O2 + Methylimidazoleacetaldehyde  (cytosol)
   Genes: CP036346_1_95

11. 3-Methoxytyramine:oxygen oxidoreductase (deaminating) (copper-containing), EC 1.4.3.4
   H2O + O2 + 3-Methoxytyramine => NH3 + H2O2 + 3-Methoxy-4-hydroxyphenylacetaldehyde  (cytosol)
   Genes: CP036346_1_95

12. L-Normetanephrine:oxygen oxidoreductase (deaminating) (copper-containing), EC 1.4.3.4
   H2O + O2 + L-Normetanephrine => NH3 + H2O2 + 3-Methoxy-4-hydroxyphenylglycolaldehyde  (cytosol)
   Genes: CP036346_1_95

13. L-Metanephrine:oxygen oxidoreductase (deaminating) (flavin-containing), EC 1.4.3.4
   H2O + O2 + L-Metanephrine => H2O2 + Methanamine + 3-Methoxy-4-hydroxyphenylglycolaldehyde  (cytosol)
   Genes: CP036346_1_95

14. 3-Hydroxykynurenamine:oxygen oxidoreductase(deaminating)(flavin-containing), EC 1.4.3.4
   O2 + 3-Hydroxykynurenamine => NH3 + H2O2 + Quinoline-4,8-diol  (cytosol)
   Genes: CP036346_1_95

15. 5-Hydroxykynurenamine:oxygen oxidoreductase(deaminating)(flavin-containing), EC 1.4.3.4
   O2 + 5-Hydroxykynurenamine => NH3 + H2O2 + Quinoline-4,6-diol  (cytosol)
   Genes: CP036346_1_95

16. didemethylcitalopram:oxygen oxidoreductase(deaminating)(flavin-containing), EC 1.4.3.4
   H2O + O2 + Didemethylcitalopram => NH3 + H2O2 + Citalopram aldehyde  (cytosol)
   Genes: CP036346_1_95

17. Citalopram:oxygen oxidoreductase(deaminating)(flavin-containing), EC 1.4.3.4
   H2O + O2 + Citalopram => H2O2 + Citalopram aldehyde + (CH3)2NH  (cytosol)
   Genes: CP036346_1_95

18. Demethylcitalopram:oxygen oxidoreductase(deaminating)(flavin-containing), EC 1.4.3.4
   H2O + O2 + Demethylcitalopram => H2O2 + Methanamine + Citalopram aldehyde  (cytosol)
   Genes: CP036346_1_95